Phospholipid Biosynthesis CL(14:0/16:0/14:0/16:1(9Z)) (SMP0603161, PW642257)

Organism: Escherichia coli UMN026
Category: Metabolite Pathway / Metabolic
Propagated by homology from PW001871

Description
Phospholipids are membrane components in E. coli. The major phospholipids of E. coli are phosphatidylethanolamine, phosphatidylglycerol, and cardiolipin. All phospholipids contain sn-glycerol-3-phosphate esterified with fatty acids at the sn-1 and sn-2 positions. The reaction starts from a glycerone phosphate (dihydroxyacetone phosphate) produced in glycolysis. The glycerone phosphate is transformed into an sn-glycerol 3-phosphate (glycerol 3 phosphate) by NADPH-driven glycerol-3-phosphate dehydrogenase. sn-Glycerol 3-phosphate is transformed to a 1-acyl-sn-glycerol 3-phosphate (lysophosphatidic acid). This can be achieved by an sn-glycerol-3-phosphate acyltransferase that interacts either with a long-chain acyl-CoA or with an acyl-[acp]. The 1-acyl-sn-glycerol 3-phosphate is transformed into a 1,2-diacyl-sn-glycerol 3-phosphate (phosphatidic acid) through a 1-acylglycerol-3-phosphate O-acyltransferase. This compound is then converted into a CPD-diacylglycerol through a CTP phosphatidate cytididyltransferase. CPD-diacylglycerol can be transformed either into an L-1-phosphatidylserine or an L-1-phosphatidylglycerol-phosphate through a phosphatidylserine synthase or a phosphatidylglycerophosphate synthase, respectively. The L-1-phosphatidylserine transforms into L-1-phosphatidylethanolamine through a phosphatidylserine decarboxylase. On the other hand, L-1-phosphatidylglycerol-phosphate gets transformed into an L-1-phosphatidyl-glycerol through a phosphatidylglycerophosphatase. These 2 products combine to produce a cardiolipin and an ethanolamine. The L-1 phosphatidyl-glycerol can also interact with cardiolipin synthase resulting in a glycerol and a cardiolipin.

References
PMID 8041620, PMID 9278503, PMID 16738553, PMID 10074094, PMID 6251087, PMID 6997313, PMID 1557036, PMID 2995358, PMID 2002065, PMID 9205837, PMID 3042771, PMID 7610040, PMID 3003065, PMID 8195097, PMID 9097040, PMID 2846511, PMID 8940025